One subsystem of EMBL GEMs Isoptericola variabilis 225, a genome-scale metabolic model of Isoptericola variabilis 225: 3 reactions and 5 genes.
The model file names no subsystems; reactions are grouped by the subsystem or pathway that their identifiers have in BiGG, VMH, KEGG or MetaCyc, so a group may be only a fragment of its pathway.

1. Inositol 2-dehydrogenase, EC 1.1.1.18
   Myo-Inositol + NAD+ → H+ + NADH + 2-Inosose  (cytosol)
   Genes: WP_013837666.1 or WP_013839640.1 or WP_013840059.1

2. 3-oxoacid CoA-transferase (Succinyl-CoA: acetoacetate), EC 2.8.3.5
   Acetoacetate + Succinyl-CoA → Acetoacetyl-CoA + Succinate  (cytosol)
   Genes: WP_013838069.1 and WP_013838070.1

3. Pyruvate synthase
   CoA + Pyruvate + Ferredoxin (oxidized form 4:2) → Acetyl-CoA + CO2 + H+ + Ferredoxin (reduced form 4:2)  (cytosol)

Subsystem: Central Metabolism